KBase model GCF_000959245.1: genome-scale metabolic model of Burkholderia ubonensis MSMB22

The model has 1421 reactions, 1254 metabolites and 1247 genes. Metabolites by compartment: cytosol 1125, extracellular space 129.
The model file names no subsystems; reactions are grouped by the subsystem or pathway that their identifiers have in BiGG, VMH, KEGG or MetaCyc, so a group may be only a fragment of its pathway.

Subsystems (reactions, genes):
- Reactions with no subsystem: 226, 266
- Exchange and demand reactions: 131, 0
- Glycerophospholipid metabolism: 105, 21
- Transport: 70, 92
- Purine metabolism: 57, 59
- Transport, Inner Membrane: 54, 137
- Pyrimidine metabolism: 42, 45
- Porphyrin and chlorophyll metabolism: 36, 24
- Arginine and proline metabolism: 35, 36
- Glycine, serine and threonine metabolism: 28, 38
- Fatty acid biosynthesis: 28, 44
- Valine, leucine and isoleucine degradation: 22, 40
- Glycolysis / Gluconeogenesis: 19, 34
- Phenylalanine, tyrosine and tryptophan biosynthesis: 19, 28
- Glyoxylate and dicarboxylate metabolism: 19, 37
- Cysteine and methionine metabolism: 18, 21
- Fatty acid elongation: 18, 24
- Lipopolysaccharide biosynthesis: 18, 11
- Alanine, aspartate and glutamate metabolism: 17, 34
- Pentose phosphate pathway: 17, 22
- Histidine metabolism: 16, 23
- Oxidative Phosphorylation: 15, 45
- Ubiquinone and other terpenoid-quinone biosynthesis: 15, 23
- Nicotinate and nicotinamide metabolism: 14, 23
- Folate biosynthesis: 13, 12
- Inorganic Ion Transport and Metabolism: 13, 26
- Pyruvate metabolism: 12, 16
- Terpenoid backbone biosynthesis: 12, 9
- Vitamin B6 metabolism: 11, 9
- Citrate cycle (TCA cycle): 11, 12
- Pantothenate and CoA biosynthesis: 11, 15
- Propanoate metabolism: 11, 17
- Ascorbate and aldarate metabolism: 11, 10
- Amino sugar and nucleotide sugar metabolism: 11, 17
- Lipopolysaccharide Biosynthesis / Recycling: 10, 0
- Benzoate degradation: 9, 16
- Starch and sucrose metabolism: 9, 6
- Riboflavin metabolism: 9, 7
- Valine, leucine and isoleucine biosynthesis: 9, 10
- Lysine biosynthesis: 9, 7
- Tyrosine metabolism: 8, 8
- Phenylalanine metabolism: 8, 20
- Peptidoglycan biosynthesis: 7, 6
- Streptomycin biosynthesis: 7, 9
- One carbon pool by folate: 7, 5
- Fatty Acid Degradation: 7, 25
- Glutathione metabolism: 6, 12
- Fructose and mannose metabolism: 6, 10
- beta-Alanine metabolism: 6, 26
- Thiamine metabolism: 6, 6
- Tryptophan metabolism: 6, 6
- Cofactor and Prosthetic Group Biosynthesis: 5, 6
- Pentose and glucuronate interconversions: 5, 11
- Nitrogen metabolism: 5, 6
- Inositol phosphate metabolism: 5, 4
- Sulfur metabolism: 4, 5
- Alternate Carbon Metabolism: 4, 4
- Glycerolipid metabolism: 4, 14
- Lysine degradation: 3, 4
- Carotenoid biosynthesis: 3, 2
- Taurine and hypotaurine metabolism: 3, 3
- Transport, extracellular: 3, 6
- Butanoate metabolism: 3, 23
- D-Alanine metabolism: 3, 3
- L-idonate degradation: 3, 2
- Galactose metabolism: 3, 9
- Citric Acid Cycle: 3, 6
- D-Glutamine and D-glutamate metabolism: 3, 4
- Biotin metabolism: 3, 4
- Synthesis and degradation of ketone bodies: 3, 6
- Cysteine Metabolism: 2, 3
- glycerol-3-phosphate to cytochrome bo oxidase electron transfer: 2, 1
- Lipid A-core biosynthesis (E. coli K-12): 2, 5
- Transport, Vacuolar: 2, 4
- Methane metabolism: 2, 3
- catechol degradation to beta-ketoadipate: 2, 3
- Carbon fixation in photosynthetic organisms: 2, 3
- superpathway of chorismate metabolism: 2, 2
- adenosylcobalamin biosynthesis II (aerobic): 2, 3
- aerobic respiration I (cytochrome c): 2, 9
- long-chain fatty acid activation: 2, 21
- Biosynthesis of siderophore group nonribosomal peptides: 1, 1
- superpathway of (Kdo)2-lipid A biosynthesis: 1, 1
- (aminomethyl)phosphonate degradation: 1, 1
- spermine and spermidine degradation I: 1, 1
- Purine and Pyrimidine Biosynthesis: 1, 1
- Cyanoamino acid metabolism: 1, 3
- Vitamin B12 metabolism: 1, 1
- glycerol degradation I: 1, 1
- Teichoic acid biosynthesis: 1, 1
- superpathway of phospholipid biosynthesis I (bacteria): 1, 2
- Peptidoglycan Metabolism: 1, 2
- 1,3-propanediol biosynthesis (engineered): 1, 1
- superoxide radicals degradation: 1, 2
- choline-O-sulfate degradation: 1, 2
- TCA cycle VII (acetate-producers): 1, 1
- Oxidoreduction of electron transfer metabolites: 1, 16
- rubber biosynthesis: 1, 1
- Alanine and Aspartate Metabolism: 1, 4
- Lipids: 1, 1
- heterolactic fermentation: 1, 1
- ATP biosynthesis: 1, 8
- superpathway of methylglyoxal degradation: 1, 1
- ophiobolin F biosynthesis: 1, 1
- enterobacterial common antigen biosynthesis: 1, 3
- Quinone Biosynthesis: 1, 1
- Selenocompound metabolism: 1, 1
- L-methionine salvage from L-homocysteine: 1, 1
- pyruvate fermentation to hexanol (engineered): 1, 1
- Phosphonate and phosphinate metabolism: 1, 2
- L-valine degradation I: 1, 1
- Valine, leucine, and isoleucine metabolism: 1, 10
- Carbon fixation pathways in prokaryotes: 1, 5
- superpathway of cytosolic glycolysis (plants), pyruvate dehydrogenase and TCA cycle: 1, 3
- Carbohydrates and related molecules: 1, 1
- trehalose biosynthesis I: 1, 3
- Inositol Metabolism: 1, 1
- Nucleotide Metabolism: 1, 1
- Aminobenzoate degradation: 1, 4
- superpathway of histidine, purine, and pyrimidine biosynthesis: 1, 1
- Transport, Outer Membrane Porin: 1, 3
- Respiration: 1, 1
- superpathway of purine nucleotides de novo biosynthesis II: 1, 1
- pentose phosphate pathway (oxidative branch) I: 1, 3
- Fatty acid activation: 1, 21
- L-lysine biosynthesis I: 1, 0
- Fatty acid synthesis: 1, 0
- Threonine and Lysine Metabolism: 1, 0

Biomass reaction GramNegativeBiomass auto biomass: 35.5403 H2O + 40.1102 ATP + 0.00309647 NAD + 0.00309647 NADP + 0.00309647 CoA + 0.00309647 FAD + 0.00309647 Pyridoxal phosphate + 0.00309647 S-Adenosyl-L-methionine + 0.219088 L-Glutamate + 0.00309647 Heme + 0.00309647 Mn2+ + 0.50987 Glycine + 0.00309647 Zn2+ + 0.427934 L-Alanine + 0.135407 GTP + 0.285438 L-Lysine + 0.200831 L-Aspartate + 0.00309647 GSH + 0.00309647 Sulfate + 0.246697 L-Arginine + 0.0841036 CTP + 0.219088 L-Glutamine + 0.179456 L-Serine + 0.00309647 TPP + 0.00309647 Cu2+ + 0.127801 L-Methionine + 0.0908319 UTP + 0.00309647 Ca2+ + 0.0472019 L-Tryptophan + 0.154519 L-Phenylalanine + 0.120677 L-Tyrosine + 0.0761465 L-Cysteine + 0.00309647 Tetrahydrofolate + 0.00309647 Cl- + 0.375389 L-Leucine + 0.0104756 dATP + 0.00309647 Putrescine + 0.0792636 L-Histidine + 0.184355 L-Proline + 0.200831 L-Asparagine + 0.00309647 Co2+ + 0.352233 L-Valine + 0.211073 L-Threonine + 0.00309647 Calomide + 0.00309647 10-Formyltetrahydrofolate + 0.00309647 K+ + 0.00309647 Riboflavin + 0.02156 dGTP + 0.00309647 Mg + 0.00309647 Spermidine + 0.241799 L-Isoleucine + 0.00309647 5-Methyltetrahydrofolate + 0.02156 dCTP + 0.0104756 TTP + 0.00309647 Siroheme + 0.0250106 Bactoprenyl diphosphate + 0.00309647 Fe2+ + 0.00309647 fe3 + 0.00309647 ACP + 0.00309647 2-Demethylmenaquinone 8 + 0.0250106 core oligosaccharide lipid A + 0.00309647 Menaquinone 8 + 0.010648 phosphatidylethanolamine dioctadecanoyl + 0.010648 Phosphatidylglycerol dioctadecanoyl + 0.00309647 Ubiquinone-8 + 0.0250106 Peptidoglycan polymer (n subunits) + 0.010648 Diisoheptadecanoylphosphatidylethanolamine + 0.010648 Dianteisoheptadecanoylphosphatidylethanolamine + 0.010648 Diisoheptadecanoylphosphatidylglycerol + 0.010648 Dianteisoheptadecanoylphosphatidylglycerol + 0.010648 Stearoylcardiolipin (B. subtilis) + 0.010648 Isoheptadecanoylcardiolipin (B. subtilis) + 0.010648 Anteisoheptadecanoylcardiolipin (B. subtilis) + Protein biosynthesis + DNA replication + RNA transcription => 40 ADP + 39.9969 Phosphate + 0.484589 PPi + 40 H+ + 0.00309647 Dimethylbenzimidazole + 0.00309647 Cobinamide + Biomass + 0.00309647 apo-ACP + 0.0250106 Peptidoglycan polymer (n-1 subunits)